Biosynthesis of secondary metabolites - Halomonas beimenensis (part 2 of 3)
KEGG pathway hbe01110
Organism: Halomonas beimenensis (Prokaryotes > Bacteria > other Gammaproteobacteria > Halomonas)
Projected from a reference pathway through KEGG orthologs, so not all of it need apply to this organism.

C5 isoprenoid biosynthesis, non-mevalonate pathway (module M00096, partly present)
(5) 2-Phospho-4-(cytidine 5'-diphospho)-2-C-methyl-D-erythritol <=> 2-C-Methyl-D-erythritol 2,4-cyclodiphosphate. 2-Phospho-4-(cytidine 5'-diphospho)-2-C-methyl-D-erythritol <=> 2-C-Methyl-D-erythritol 2,4-cyclodiphosphate + CMP (R05637, EC 4.6.1.12). Catalysed by 2-C-methyl-D-erythritol 2,4-cyclodiphosphate synthase: ispF (BEI_2897).
(6) 2-C-Methyl-D-erythritol 2,4-cyclodiphosphate <=> 1-Hydroxy-2-methyl-2-butenyl 4-diphosphate. 2-C-Methyl-D-erythritol 2,4-cyclodiphosphate + 2 Reduced ferredoxin <=> 1-Hydroxy-2-methyl-2-butenyl 4-diphosphate + H2O + 2 Oxidized ferredoxin (R08689, EC 1.17.7.1). Catalysed by (E)-4-hydroxy-3-methylbut-2-enyl-diphosphate synthase: gcpE (BEI_0413). Alternatively: 1-Hydroxy-2-methyl-2-butenyl 4-diphosphate + H2O + Oxidized flavodoxin <=> 2-C-Methyl-D-erythritol 2,4-cyclodiphosphate + Reduced flavodoxin (R10859, EC 1.17.7.3). Catalysed by (E)-4-hydroxy-3-methylbut-2-enyl-diphosphate synthase: gcpE.
(7) 1-Hydroxy-2-methyl-2-butenyl 4-diphosphate <=> Isopentenyl diphosphate. 1-Hydroxy-2-methyl-2-butenyl 4-diphosphate + 2 Reduced ferredoxin + 2 H+ <=> Isopentenyl diphosphate + 2 Oxidized ferredoxin + H2O (R05884, EC 1.17.7.4). Catalysed by 4-hydroxy-3-methylbut-2-en-1-yl diphosphate reductase: ispH (BEI_3335).
(8) Isopentenyl diphosphate <=> Dimethylallyl diphosphate. Reaction R01123. No gene is listed for this step.

Lysine biosynthesis, DAP aminotransferase pathway, aspartate => lysine (module M00527, partly present)
(1) L-Aspartate <=> 4-Phospho-L-aspartate. Reaction R00480 (lysC2, lysC1), as in step 1 of module M00018.
(2) 4-Phospho-L-aspartate <=> L-Aspartate 4-semialdehyde. Reaction R02291 (asd), as in step 2 of module M00018.
(3) L-Aspartate 4-semialdehyde <=> (2S,4S)-4-Hydroxy-2,3,4,5-tetrahydrodipicolinate. L-Aspartate 4-semialdehyde + Pyruvate <=> (2S,4S)-4-Hydroxy-2,3,4,5-tetrahydrodipicolinate + H2O (R10147, EC 4.3.3.7). Catalysed by 4-hydroxy-tetrahydrodipicolinate synthase: dapA (BEI_0666).
(4) (2S,4S)-4-Hydroxy-2,3,4,5-tetrahydrodipicolinate <=> 2,3,4,5-Tetrahydrodipicolinate. 2,3,4,5-Tetrahydrodipicolinate + NAD+ + H2O <=> (2S,4S)-4-Hydroxy-2,3,4,5-tetrahydrodipicolinate + NADH + H+ (R04198, EC 1.17.1.8). Catalysed by 4-hydroxy-tetrahydrodipicolinate reductase: dapB (BEI_0171). Alternatively: 2,3,4,5-Tetrahydrodipicolinate + NADP+ + H2O <=> (2S,4S)-4-Hydroxy-2,3,4,5-tetrahydrodipicolinate + NADPH + H+ (R04199, EC 1.17.1.8). Catalysed by 4-hydroxy-tetrahydrodipicolinate reductase: dapB.
(5) 2,3,4,5-Tetrahydrodipicolinate <=> LL-2,6-Diaminoheptanedioate. Reaction R07613. No gene is listed for this step.
(6) LL-2,6-Diaminoheptanedioate <=> meso-2,6-Diaminoheptanedioate (R02735, EC 5.1.1.7). Catalysed by diaminopimelate epimerase: dapF (BEI_0143).
(7) meso-2,6-Diaminoheptanedioate <=> L-Lysine. meso-2,6-Diaminoheptanedioate <=> L-Lysine + CO2 (R00451, EC 4.1.1.20). Catalysed by diaminopimelate decarboxylase: lysA1 (BEI_0144), lysA2 (BEI_2157), lysA3 (BEI_2722).

Ornithine-ammonia cycle (module M00978, partly present)
(1) Ammonia <=> L-Glutamine. ATP + L-Glutamate + Ammonia <=> ADP + Orthophosphate + L-Glutamine (R00253, EC 6.3.1.2). Catalysed by glutamine synthetase: BEI_0630, BEI_1134, BEI_1145, BEI_3506.
(2) L-Glutamine <=> Carbamoyl phosphate. 2 ATP + L-Glutamine + HCO3- + H2O <=> 2 ADP + Orthophosphate + L-Glutamate + Carbamoyl phosphate (R00575, EC 6.3.5.5). Catalysed by carbamoyl-phosphate synthase large subunit: carB (BEI_0173), BEI_2156; carbamoyl-phosphate synthase small subunit: carA (BEI_0172).
(3) Carbamoyl phosphate <=> L-Citrulline. Carbamoyl phosphate + L-Ornithine <=> Orthophosphate + L-Citrulline (R01398, EC 2.1.3.3). Catalysed by ornithine carbamoyltransferase: BEI_1573.
(4) L-Citrulline <=> N-(L-Arginino)succinate. ATP + L-Citrulline + L-Aspartate <=> AMP + Diphosphate + N-(L-Arginino)succinate (R01954, EC 6.3.4.5). Catalysed by argininosuccinate synthase: argG (BEI_1576).
(5) N-(L-Arginino)succinate <=> L-Arginine. N-(L-Arginino)succinate <=> Fumarate + L-Arginine (R01086, EC 4.3.2.1). Catalysed by argininosuccinate lyase: argH (BEI_0146).
(6) L-Arginine <=> CO2 + Ammonia. Reaction R13308. No gene is listed for this step.

C10-C20 isoprenoid biosynthesis, bacteria (module M00364, partly present)
(1) Dimethylallyl diphosphate + Isopentenyl diphosphate <=> Geranyl diphosphate. Dimethylallyl diphosphate + Isopentenyl diphosphate <=> Diphosphate + Geranyl diphosphate (R01658, EC 2.5.1.1). Catalysed by geranylgeranyl diphosphate synthase, type II: ispA (BEI_0053).
(2) Geranyl diphosphate + Isopentenyl diphosphate <=> trans,trans-Farnesyl diphosphate. Geranyl diphosphate + Isopentenyl diphosphate <=> Diphosphate + trans,trans-Farnesyl diphosphate (R02003, EC 2.5.1.10). Catalysed by geranylgeranyl diphosphate synthase, type II: ispA.
(3) trans,trans-Farnesyl diphosphate + Isopentenyl diphosphate <=> Geranylgeranyl diphosphate. trans,trans-Farnesyl diphosphate + Isopentenyl diphosphate <=> Diphosphate + Geranylgeranyl diphosphate (R02061, EC 2.5.1.29). Catalysed by geranylgeranyl diphosphate synthase, type II: ispA.

Tyrosine biosynthesis, chorismate => arogenate => tyrosine (module M00040, partly present)
(1) Chorismate <=> Prephenate (R01715, EC 5.4.99.5). Catalysed by chorismate mutase / prephenate dehydratase: BEI_1618.
(2) Prephenate <=> L-Arogenate. Reaction R01731. No gene is listed for this step.
(3) L-Arogenate <=> L-Tyrosine. L-Arogenate + NAD+ <=> L-Tyrosine + CO2 + NADH + H+ (R00732, EC 1.3.1.43). Catalysed by cyclohexadieny/prephenate dehydrogenase / 3-phosphoshikimate 1-carboxyvinyltransferase: aroA.

Further reactions
3-Oxo-OPC8-CoA <=> OPC6-CoA. OPC6-CoA + Acetyl-CoA <=> CoA + 3-Oxo-OPC8-CoA (R07891, EC 2.3.1.16). Catalysed by acetyl-CoA acyltransferase: fadA (BEI_0924), BEI_2299.
3-Oxo-OPC6-CoA <=> OPC4-CoA. OPC4-CoA + Acetyl-CoA <=> CoA + 3-Oxo-OPC6-CoA (R07895, EC 2.3.1.16). Catalysed by acetyl-CoA acyltransferase: fadA, BEI_2299.
3-Oxo-OPC4-CoA <=> (+)-7-Isojasmonic acid CoA. (+)-7-Isojasmonic acid CoA + Acetyl-CoA <=> CoA + 3-Oxo-OPC4-CoA (R07899, EC 2.3.1.16). Catalysed by acetyl-CoA acyltransferase: fadA, BEI_2299.
Acetyl-CoA <=> Acetoacetyl-CoA. 2 Acetyl-CoA <=> CoA + Acetoacetyl-CoA (R00238, EC 2.3.1.16, 2.3.1.9). Catalysed by acetyl-CoA C-acetyltransferase: BEI_0190, BEI_2253, BEI_2281; acetyl-CoA acyltransferase: fadA, BEI_2299.
trans-Anhydromevalonate 5-phosphate <=> Isopentenyl phosphate. trans-Anhydromevalonate 5-phosphate <=> Isopentenyl phosphate + CO2 (R12895, EC 4.1.1.126). Catalysed by flavin prenyltransferase: ubiX.
(5S,6S)-6-Amino-5-hydroxycyclohexa-1,3-diene-1-carboxylate <=> (1R,6S)-6-Amino-5-oxocyclohex-2-ene-1-carboxylate (R09707, EC 5.3.3.17). Catalysed by trans-2,3-dihydro-3-hydroxyanthranilate isomerase: phzF (BEI_1369).
2-Phosphoglycolate <=> Glycolate. 2-Phosphoglycolate + H2O <=> Glycolate + Orthophosphate (R01334, EC 3.1.3.18). Catalysed by phosphoglycolate phosphatase: BEI_0876, BEI_1241.
Glycolate + Oxygen <=> Glyoxylate + Hydrogen peroxide (R00475, EC 1.1.3.15). Catalysed by glycolate dehydrogenase FAD-linked subunit: glcD (BEI_3042); glycolate dehydrogenase FAD-binding subunit: glcE (BEI_3043); glycolate dehydrogenase iron-sulfur subunit: glcF (BEI_3044).
Glycine <=> L-Serine. 5,10-Methylenetetrahydrofolate + Glycine + H2O <=> Tetrahydrofolate + L-Serine (R00945, EC 2.1.2.1). Catalysed by glycine hydroxymethyltransferase: glyA1 (BEI_0802), glyA2 (BEI_2869).
Hydroxypyruvate <=> D-Glycerate. D-Glycerate + NAD+ <=> Hydroxypyruvate + NADH + H+ (R01388, EC 1.1.1.29, 1.1.1.81). Catalysed by glycerate dehydrogenase: hprA (BEI_1870); glyoxylate/hydroxypyruvate reductase: ghrA (BEI_2961).
Hydroxypyruvate <=> D-Glycerate. D-Glycerate + NADP+ <=> Hydroxypyruvate + NADPH + H+ (R01392, EC 1.1.1.79, 1.1.1.81). Catalysed by glyoxylate/hydroxypyruvate reductase: ghrA.
Glycine <=> Ammonia. Glycine + Tetrahydrofolate + NAD+ <=> 5,10-Methylenetetrahydrofolate + Ammonia + CO2 + NADH + H+ (R01221, EC 1.4.1.27). Catalysed by glycine cleavage system P protein (glycine dehydrogenase): BEI_1911; dihydrolipoyl dehydrogenase: BEI_0583, BEI_1412, BEI_2500; glycine cleavage system T protein (aminomethyltransferase): gcvT2 (BEI_1907); glycine cleavage system H protein: gcvH (BEI_1910).
1,4-Dihydroxy-2-naphthoate + all-trans-Polyprenyl diphosphate <=> Demethylmenaquinol. all-trans-Polyprenyl diphosphate + 1,4-Dihydroxy-2-naphthoate <=> Demethylmenaquinol + Diphosphate + CO2 (R10757, EC 2.5.1.74). Catalysed by 1,4-dihydroxy-2-naphthoate polyprenyltransferase: BEI_2669.
Demethylmenaquinol <=> Menaquinol. Demethylmenaquinol + S-Adenosyl-L-methionine <=> Menaquinol + S-Adenosyl-L-homocysteine (R09736, EC 2.1.1.163). Catalysed by demethylmenaquinone methyltransferase / 2-methoxy-6-polyprenyl-1,4-benzoquinol methylase: ubiE.
3,4-Dihydroxy-L-phenylalanine <=> 4,5-seco-Dopa. 3,4-Dihydroxy-L-phenylalanine + Oxygen <=> 4,5-seco-Dopa (R08836, EC 1.13.11.-). Catalysed by 4,5-DOPA dioxygenase extradiol: BEI_3545.
D-Mannose 6-phosphate <=> D-Mannose 1-phosphate (R01818, EC 5.4.2.8). Catalysed by phosphomannomutase / phosphoglucomutase: BEI_3245.
D-Mannose 1-phosphate <=> GDP-mannose. GTP + D-Mannose 1-phosphate <=> Diphosphate + GDP-mannose (R00885, EC 2.7.7.13). Catalysed by mannose-1-phosphate guanylyltransferase: manC (BEI_1692).
Uroporphyrinogen III <=> Precorrin 2. 2 S-Adenosyl-L-methionine + Uroporphyrinogen III <=> 2 S-Adenosyl-L-homocysteine + Precorrin 2 (R03194, EC 2.1.1.107). Catalysed by uroporphyrin-III C-methyltransferase: cysG1 (BEI_2084), cysG2 (BEI_2658); uroporphyrin-III C-methyltransferase: hemX (BEI_0149).
Anthraniloyl-CoA <=> 2-Methylquinolin-4-ol. Anthraniloyl-CoA + 2 Malonyl-CoA <=> 2-Methylquinolin-4-ol + 3 CO2 + 3 CoA (R12049, EC 2.3.1.-). Catalysed by acyl carrier protein: BEI_0582, acpP (BEI_1249).
Indoleglycerol phosphate <=> Indole. Indoleglycerol phosphate <=> Indole + D-Glyceraldehyde 3-phosphate (R02340, EC 4.2.1.20). Catalysed by tryptophan synthase alpha chain: trpA; tryptophan synthase beta chain: trpB, BEI_2668.
L-Methionine <=> S-Adenosyl-L-methionine. Orthophosphate + Diphosphate + S-Adenosyl-L-methionine <=> ATP + L-Methionine + H2O (R00177, EC 2.5.1.6). Catalysed by S-adenosylmethionine synthetase: metK (BEI_3482).
Prephenate <=> Phenylpyruvate. Prephenate <=> Phenylpyruvate + H2O + CO2 (R01373, EC 4.2.1.51). Catalysed by chorismate mutase / prephenate dehydratase: BEI_1618.
Phenylpyruvate <=> L-Phenylalanine. L-Phenylalanine + 2-Oxoglutarate <=> Phenylpyruvate + L-Glutamate (R00694, EC 2.6.1.1, 2.6.1.9). Catalysed by aspartate aminotransferase: aspC (BEI_2102); histidinol-phosphate aminotransferase: hisC, BEI_1709.
L-Arogenate <=> L-Phenylalanine. L-Arogenate <=> L-Phenylalanine + H2O + CO2 (R00691, EC 4.2.1.51). Catalysed by chorismate mutase / prephenate dehydratase: BEI_1618.
L-Glutamate + L-Cysteine => gamma-L-Glutamyl-L-cysteine. ATP + L-Glutamate + L-Cysteine <=> ADP + Orthophosphate + gamma-L-Glutamyl-L-cysteine (R00894, EC 6.3.2.2). Catalysed by glutamate---cysteine ligase: gshA1 (BEI_2833), gshA2 (BEI_3086).
trans,trans-Farnesyl diphosphate <=> di-trans,poly-cis-Undecaprenyl diphosphate. trans,trans-Farnesyl diphosphate + 8 Isopentenyl diphosphate <=> di-trans,poly-cis-Undecaprenyl diphosphate + 8 Diphosphate (R06447, EC 2.5.1.31). Catalysed by undecaprenyl diphosphate synthase: uppS (BEI_3214).
trans,trans-Farnesyl diphosphate <=> all-trans-Octaprenyl diphosphate. trans,trans-Farnesyl diphosphate + 5 Isopentenyl diphosphate <=> all-trans-Octaprenyl diphosphate + 5 Diphosphate (R09248, EC 2.5.1.90). Catalysed by octaprenyl-diphosphate synthase: ispB (BEI_3348).
Acyl-carrier protein + Malonyl-CoA <=> Malonyl-[acyl-carrier protein]. Malonyl-CoA + Acyl-carrier protein <=> CoA + Malonyl-[acyl-carrier protein] (R01626, EC 2.3.1.39). Catalysed by [acyl-carrier-protein] S-malonyltransferase: BEI_0915, fabD (BEI_1247).
Acetyl-CoA <=> Malonyl-CoA. ATP + Acetyl-CoA + HCO3- <=> ADP + Orthophosphate + Malonyl-CoA (R00742, EC 6.4.1.2). Catalysed by acetyl-CoA carboxylase, biotin carboxylase subunit: accC (BEI_2222); acetyl-CoA carboxylase carboxyl transferase subunit alpha: accA (BEI_3202); acetyl-CoA carboxylase carboxyl transferase subunit beta: accD (BEI_2114); acetyl-CoA carboxylase biotin carboxyl carrier protein: accB (BEI_2221).
Acetaldehyde <=> Acetate. Acetaldehyde + NAD+ + H2O <=> Acetate + NADH + H+ (R00710, EC 1.2.1.3). Catalysed by aldehyde dehydrogenase (NAD+): BEI_1544.
Acetate <=> Acetyl-CoA. ATP + Acetate + CoA <=> AMP + Diphosphate + Acetyl-CoA (R00235, EC 6.2.1.1). Catalysed by acetyl-CoA synthetase: BEI_0579, BEI_0684, BEI_2251.
Propanoyl-CoA + Acetyl-CoA <=> 2-Methylacetoacetyl-CoA. Propanoyl-CoA + Acetyl-CoA <=> CoA + 2-Methylacetoacetyl-CoA (R00927, EC 2.3.1.16). Catalysed by acetyl-CoA acyltransferase: fadA, BEI_2299.
Acetaldehyde <=> Acetate. Acetaldehyde + NADP+ + H2O <=> Acetate + NADPH + H+ (R00711, EC 1.2.1.-). Catalysed by aldehyde dehydrogenase: aldB (BEI_2989).
Malonyl-CoA <=> Dodecanoyl-[acyl-carrier protein]. Malonyl-CoA + Acetyl-CoA <=> Dodecanoyl-[acyl-carrier protein] (R11671). Catalysed by 3-oxoacyl-[acyl-carrier protein] reductase: fabG1 (BEI_1248), fabG2 (BEI_1496); [acyl-carrier-protein] S-malonyltransferase: BEI_0915, fabD.
L-Aspartate <=> Oxaloacetate. L-Aspartate + 2-Oxoglutarate <=> Oxaloacetate + L-Glutamate (R00355, EC 2.6.1.1). Catalysed by aspartate aminotransferase: aspC.
Oxaloacetate <=> Phosphoenolpyruvate. ATP + Oxaloacetate <=> ADP + Phosphoenolpyruvate + CO2 (R00341, EC 4.1.1.49). Catalysed by phosphoenolpyruvate carboxykinase (ATP): BEI_2836.
Pyruvate <=> Phosphoenolpyruvate. ATP + Pyruvate + H2O <=> AMP + Phosphoenolpyruvate + Orthophosphate (R00199, EC 2.7.9.2). Catalysed by pyruvate, water dikinase: pps (BEI_2009).
Pyruvate <=> Phosphoenolpyruvate. ATP + Pyruvate <=> ADP + Phosphoenolpyruvate (R00200, EC 2.7.1.40). Catalysed by pyruvate kinase: BEI_0156, BEI_3009.
Pyruvate <=> Acetyl-CoA. Pyruvate + CoA + NAD+ <=> Acetyl-CoA + CO2 + NADH + H+ (R00209, EC 1.2.1.104). Catalysed by pyruvate dehydrogenase E1 component: aceE (BEI_0674); dihydrolipoyl dehydrogenase: BEI_0583, BEI_1412, BEI_2500; pyruvate dehydrogenase E2 component (dihydrolipoyllysine-residue acetyltransferase): BEI_0581, BEI_0675.
4-Coumarate <=> 4-Hydroxystyrene. 4-Coumarate <=> 4-Hydroxystyrene + CO2 (R02952, EC 4.1.1.102). Catalysed by flavin prenyltransferase: ubiX.
Sinapyl alcohol <=> Syringyl lignin (R03919, EC 1.11.1.21). Catalysed by catalase-peroxidase: katG (BEI_0600).
L-Tyrosine <=> 3-(4-Hydroxyphenyl)pyruvate. L-Tyrosine + 2-Oxoglutarate <=> 3-(4-Hydroxyphenyl)pyruvate + L-Glutamate (R00734, EC 2.6.1.1, 2.6.1.9). Catalysed by aspartate aminotransferase: aspC; histidinol-phosphate aminotransferase: hisC, BEI_1709.
Coniferyl alcohol <=> Guaiacyl lignin (R02596, EC 1.11.1.21). Catalysed by catalase-peroxidase: katG.
4-Coumaryl alcohol <=> p-Hydroxyphenyl lignin (R04007, EC 1.11.1.21). Catalysed by catalase-peroxidase: katG.
Dimethylallyl diphosphate <=> tRNA containing 6-isopentenyladenosine. Dimethylallyl diphosphate + tRNA adenine <=> Diphosphate + tRNA containing 6-isopentenyladenosine (R01122, EC 2.5.1.75). Catalysed by tRNA dimethylallyltransferase: miaA (BEI_2772).
Dimethylallyl diphosphate <=> 1-Hydroxy-2-methyl-2-butenyl 4-diphosphate. Dimethylallyl diphosphate + 2 Oxidized ferredoxin + H2O <=> 1-Hydroxy-2-methyl-2-butenyl 4-diphosphate + 2 Reduced ferredoxin + 2 H+ (R08210, EC 1.17.7.4). Catalysed by 4-hydroxy-3-methylbut-2-en-1-yl diphosphate reductase: ispH.
Menaquinone <=> Menaquinol. Menaquinone + H+ + NADH <=> Menaquinol + NAD+ (R02964, EC 1.6.5.2). Catalysed by NAD(P)H dehydrogenase (quinone): BEI_1351, BEI_1810.
Phylloquinol <=> Phylloquinone. Phylloquinone + NADH + H+ <=> Phylloquinol + NAD+ (R03816, EC 1.6.5.2). Catalysed by NAD(P)H dehydrogenase (quinone): BEI_1351, BEI_1810.
Diacetyl <=> (S)-Acetoin. Diacetyl + NADH + H+ <=> (S)-Acetoin + NAD+ (R09078, EC 1.1.1.304). Catalysed by meso-butanediol dehydrogenase / (S,S)-butanediol dehydrogenase / diacetyl reductase: butA (BEI_0312); meso-butanediol dehydrogenase / (S,S)-butanediol dehydrogenase / diacetyl reductase: BEI_2127.
L-Valine <=> 3-Methyl-2-oxobutanoic acid. L-Valine + Pyruvate <=> 3-Methyl-2-oxobutanoic acid + L-Alanine (R01215, EC 2.6.1.66). Catalysed by alanine-synthesizing transaminase: alaA (BEI_2429).
L-Valine <=> 3-Methyl-2-oxobutanoic acid. L-Valine + H2O + NAD+ <=> 3-Methyl-2-oxobutanoic acid + Ammonia + NADH + H+ (R01434, EC 1.4.1.9). Catalysed by leucine dehydrogenase: BEI_1874.
L-Isoleucine <=> (S)-3-Methyl-2-oxopentanoic acid. L-Isoleucine + NAD+ + H2O <=> (S)-3-Methyl-2-oxopentanoic acid + Ammonia + NADH + H+ (R02196, EC 1.4.1.9). Catalysed by leucine dehydrogenase: BEI_1874.
2-Oxoglutarate <=> Succinyl-CoA. 2-Oxoglutarate + CoA + NAD+ <=> Succinyl-CoA + CO2 + NADH + H+ (R08549, EC 1.2.1.105). Catalysed by 2-oxoglutarate dehydrogenase E1 component: BEI_2502; dihydrolipoyl dehydrogenase: BEI_0583, BEI_1412, BEI_2500; 2-oxoglutarate dehydrogenase E2 component (dihydrolipoamide succinyltransferase): BEI_2501.
L-Glutamate <=> 2-Oxoglutarate. 2 L-Glutamate + NADP+ <=> L-Glutamine + 2-Oxoglutarate + NADPH + H+ (R00114, EC 1.4.1.13). Catalysed by glutamate synthase (NADPH) large chain: gltB (BEI_3161); glutamate synthase (NADPH) small chain: gltD (BEI_3160).
L-Glutamate <=> L-Glutamyl 5-phosphate. ATP + L-Glutamate <=> ADP + L-Glutamyl 5-phosphate (R00239, EC 2.7.2.11). Catalysed by glutamate 5-kinase: proB (BEI_3344).
L-Glutamate <=> N-Acetyl-L-glutamate. Acetyl-CoA + L-Glutamate <=> CoA + N-Acetyl-L-glutamate (R00259, EC 2.3.1.1). Catalysed by glutamate N-acetyltransferase / amino-acid N-acetyltransferase: argJ (BEI_1220); amino-acid N-acetyltransferase: argAB (BEI_3114).
N-Acetyl-L-glutamate <=> N-Acetyl-L-glutamate 5-phosphate. ATP + N-Acetyl-L-glutamate <=> ADP + N-Acetyl-L-glutamate 5-phosphate (R02649, EC 2.7.2.8). Catalysed by acetylglutamate kinase: argB (BEI_3246).
L-Glutamate + L-Aspartate 4-semialdehyde <=> 2-Oxoglutarate + L-2,4-Diaminobutanoate (R06977, EC 2.6.1.76). Catalysed by diaminobutyrate-2-oxoglutarate transaminase: ectB (BEI_1835).
Uroporphyrinogen I <=> Coproporphyrinogen I. Uroporphyrinogen I <=> Coproporphyrinogen I + 4 CO2 (R04972, EC 4.1.1.37). Catalysed by uroporphyrinogen decarboxylase: hemE.
Heme <=> Heme O. Heme + H2O + trans,trans-Farnesyl diphosphate <=> Heme O + Diphosphate (R07411, EC 2.5.1.141). Catalysed by heme o synthase: cyoE (BEI_1928).
Heme O <=> Heme A. Heme O + H2O + 2 Acceptor <=> Heme A + 2 Reduced acceptor (R07412, EC 1.17.99.9). Catalysed by heme a synthase: cox15 (BEI_1929).
3-Phospho-D-glycerate <=> 3-Phospho-D-glyceroyl phosphate. ATP + 3-Phospho-D-glycerate <=> ADP + 3-Phospho-D-glyceroyl phosphate (R01512, EC 2.7.2.3). Catalysed by phosphoglycerate kinase: BEI_3489.
3-Phospho-D-glycerate <=> 3-Phosphonooxypyruvate. 3-Phospho-D-glycerate + NAD+ <=> 3-Phosphonooxypyruvate + NADH + H+ (R01513, EC 1.1.1.95). Catalysed by D-3-phosphoglycerate dehydrogenase / 2-oxoglutarate reductase: serA (BEI_0051).
L-Serine <=> Pyruvate. L-Serine <=> Pyruvate + Ammonia (R00220, EC 4.3.1.17, 4.3.1.19). Catalysed by L-serine dehydratase: BEI_0774; threonine dehydratase: BEI_0020, BEI_1363, BEI_2949.
L-Serine <=> O-Phospho-L-serine. O-Phospho-L-serine + H2O <=> L-Serine + Orthophosphate (R00582, EC 3.1.3.3). Catalysed by phosphoserine phosphatase: serB (BEI_2793).
O-Phospho-L-serine <=> 3-Phosphonooxypyruvate. O-Phospho-L-serine + 2-Oxoglutarate <=> 3-Phosphonooxypyruvate + L-Glutamate (R04173, EC 2.6.1.52). Catalysed by phosphoserine aminotransferase: serC (BEI_1616).
L-Cystathionine <=> L-Homocysteine. L-Cystathionine + H2O <=> L-Homocysteine + Ammonia + Pyruvate (R01286, EC 4.4.1.13). Catalysed by cysteine-S-conjugate beta-lyase: patB (BEI_3292).
L-Homocysteine <=> L-Methionine. 5-Methyltetrahydrofolate + L-Homocysteine <=> Tetrahydrofolate + L-Methionine (R00946, EC 2.1.1.13). Catalysed by 5-methyltetrahydrofolate--homocysteine methyltransferase: metH (BEI_1818).
2-(2'-Methylthio)ethylmalic acid <=> 3-(2'-Methylthio)ethylmalic acid (R08620, EC 4.2.1.170). Catalysed by 3-isopropylmalate/(R)-2-methylmalate dehydratase large subunit: leuC.
2-Oxo-5-methylthiopentanoic acid <=> Homomethionine. 2-Oxo-5-methylthiopentanoic acid + L-Amino acid <=> Homomethionine + 2-Oxo acid (R08622, EC 2.6.1.-). Catalysed by branched-chain amino acid aminotransferase: BEI_0379, BEI_1489.
L-Homocysteine <=> L-Methionine. 5-Methyltetrahydropteroyltri-L-glutamate + L-Homocysteine <=> Tetrahydropteroyltri-L-glutamate + L-Methionine (R04405, EC 2.1.1.14). Catalysed by 5-methyltetrahydropteroyltriglutamate--homocysteine methyltransferase: metE (BEI_0362).
D-Glycerate <=> 2-Phospho-D-glycerate. D-Glycerate + ATP <=> 2-Phospho-D-glycerate + ADP (R08572, EC 2.7.1.165). Catalysed by glycerate 2-kinase: gck (BEI_3010).
2-Phospho-D-glycerate <=> Phosphoenolpyruvate. 2-Phospho-D-glycerate <=> Phosphoenolpyruvate + H2O (R00658, EC 4.2.1.11). Catalysed by enolase 1/2/3: BEI_3157.
2-Phospho-D-glycerate <=> 3-Phospho-D-glycerate (R01518, EC 5.4.2.12). Catalysed by 2,3-bisphosphoglycerate-independent phosphoglycerate mutase: gpmI (BEI_0030).
Ammonia <=> L-Glutamine. L-Glutamine + H2O <=> L-Glutamate + Ammonia (R00256, EC 3.5.1.2, 6.3.5.5). Catalysed by glutaminase: glsA (BEI_3733); carbamoyl-phosphate synthase large subunit: carB, BEI_2156; carbamoyl-phosphate synthase small subunit: carA.
L-Proline <=> (S)-1-Pyrroline-5-carboxylate. L-Proline + NAD+ <=> (S)-1-Pyrroline-5-carboxylate + NADH + H+ (R01248, EC 1.5.1.2). Catalysed by pyrroline-5-carboxylate reductase: proC (BEI_0209).
L-Proline <=> (S)-1-Pyrroline-5-carboxylate. L-Proline + NADP+ <=> (S)-1-Pyrroline-5-carboxylate + NADPH + H+ (R01251, EC 1.5.1.2). Catalysed by pyrroline-5-carboxylate reductase: proC.
L-Proline <=> (S)-1-Pyrroline-5-carboxylate. L-Proline + Quinone <=> (S)-1-Pyrroline-5-carboxylate + Hydroquinone (R01253, EC 1.5.5.2). Catalysed by RHH-type transcriptional regulator, proline utilization regulon repressor / proline dehydrogenase / delta 1-pyrroline-5-carboxylate dehydrogenase: putA (BEI_1004).
ATP + Glycerol <=> ADP + sn-Glycerol 3-phosphate (R00847, EC 2.7.1.30). Catalysed by glycerol kinase: glpK (BEI_2033).
Links D-Glyceraldehyde and D-Glycerate. D-Glyceraldehyde + NAD+ + H2O <=> D-Glycerate + NADH + H+ (R01752, EC 1.2.1.3). Catalysed by aldehyde dehydrogenase (NAD+): BEI_1544.
CDP-diacylglycerol <=> Phosphatidylserine. CDP-diacylglycerol + L-Serine <=> CMP + Phosphatidylserine (R01800, EC 2.7.8.8). Catalysed by CDP-diacylglycerol---serine O-phosphatidyltransferase: BEI_3313.
Phosphatidylserine <=> Phosphatidylethanolamine. Phosphatidylserine <=> Phosphatidylethanolamine + CO2 (R02055, EC 4.1.1.65). Catalysed by phosphatidylserine decarboxylase: psd (BEI_2786).
Phosphatidate <=> CDP-diacylglycerol. CTP + Phosphatidate <=> Diphosphate + CDP-diacylglycerol (R01799, EC 2.7.7.41). Catalysed by phosphatidate cytidylyltransferase: BEI_3213.
Phosphatidate <=> 1-Acyl-sn-glycerol 3-phosphate. Phosphatidate + CoA <=> 1-Acyl-sn-glycerol 3-phosphate + Acyl-CoA (R02241, EC 2.3.1.51). Catalysed by 1-acyl-sn-glycerol-3-phosphate acyltransferase: BEI_3281, plsC (BEI_3405).
1,2-Diacyl-sn-glycerol <=> Phosphatidate. ATP + 1,2-Diacyl-sn-glycerol <=> ADP + Phosphatidate (R02240, EC 2.7.1.107). Catalysed by diacylglycerol kinase (ATP): dgkA (BEI_0299).
Phosphatidylcholine <=> (9Z,12Z,15Z)-Octadecatrienoic acid. Phosphatidylcholine + H2O <=> 1-Acyl-sn-glycero-3-phosphocholine + (9Z,12Z,15Z)-Octadecatrienoic acid (R07859, EC 3.1.1.4). Catalysed by phospholipase A1/A2: pldA (BEI_2307).
Phosphatidylcholine <=> (9Z,12Z,15Z)-Octadecatrienoic acid. Phosphatidylcholine + H2O <=> 2-Acyl-sn-glycero-3-phosphocholine + (9Z,12Z,15Z)-Octadecatrienoic acid (R07860, EC 3.1.1.32). Catalysed by phospholipase A1/A2: pldA.
Phosphatidylethanolamine <=> Phosphatidyl-N-methylethanolamine. S-Adenosyl-L-methionine + Phosphatidylethanolamine <=> S-Adenosyl-L-homocysteine + Phosphatidyl-N-methylethanolamine (R02056, EC 2.1.1.17). Catalysed by phosphatidylethanolamine/phosphatidyl-N-methylethanolamine N-methyltransferase: BEI_0484.
Phosphatidyl-N-methylethanolamine <=> Phosphatidyl-N-dimethylethanolamine. S-Adenosyl-L-methionine + Phosphatidyl-N-methylethanolamine <=> S-Adenosyl-L-homocysteine + Phosphatidyl-N-dimethylethanolamine (R03424, EC 2.1.1.71). Catalysed by phosphatidylethanolamine/phosphatidyl-N-methylethanolamine N-methyltransferase: BEI_0484.
